Cardiolipin Biosynthesis CL(i-14:0/15:0/15:0/20:0) (SMP0232951)

Organism: Homo sapiens
Category: Metabolite Pathway / Metabolic

Description
Cardiolipin (CL) is an important component of the inner mitochondrial membrane where it constitutes about 20% of the total lipid composition. It is essential for the optimal function of numerous enzymes that are involved in mitochondrial energy metabolism (Wikipedia). Cardiolipin biosynthesis occurs mainly in the mitochondria, but there also exists an alternative synthesis route for CDP-diacylglycerol that takes place in the endoplasmic reticulum. This second route may supplement this pathway. All membrane-localized enzymes are coloured dark green in the image. First, dihydroxyacetone phosphate (or glycerone phosphate) from glycolysis is used by the cytosolic enzyme glycerol-3-phosphate dehydrogenase [NAD(+)] to synthesize sn-glycerol 3-phosphate. Second, the mitochondrial outer membrane enzyme glycerol-3-phosphate acyltransferase esterifies an acyl-group to the sn-1 position of sn-glycerol 3-phosphate to form 1-acyl-sn-glycerol 3-phosphate (lysophosphatidic acid or LPA). Third, the enzyme 1-acyl-sn-glycerol-3-phosphate acyltransferase converts LPA into phosphatidic acid (PA or 1,2-diacyl-sn-glycerol 3-phosphate) by esterifying an acyl-group to the sn-2 position of the glycerol backbone. PA is then transferred to the inner mitochondrial membrane to continue cardiolipin synthesis. Fourth, magnesium-dependent phosphatidate cytidylyltransferase catalyzes the conversion of PA into CDP-diacylglycerol. Fifth, CDP-diacylglycerol--glycerol-3-phosphate 3-phosphatidyltransferase synthesizes phosphatidylglycerophosphate (PGP). Sixth, phosphatidylglycerophosphatase and protein-tyrosine phosphatase dephosphorylates PGP to form phosphatidylglycerol (PG). Last, cardiolipin synthase catalyzes the synthesis of cardiolipin by transferring a phosphatidyl group from a second CDP-diacylglycerol to PG. It requires a divalent metal cation cofactor.

Reactions among these elements
1. Dihydroxyacetone phosphate + NADH => Glycerol 3-phosphate + NAD; catalyst: Glycerol-3-phosphate dehydrogenase [NAD(+)], cytoplasmic (GPD1)
2. Isotetradecanoyl-CoA + Glycerol 3-phosphate => Coenzyme A + LysoPA(i-14:0/0:0); catalyst: Glycerol-3-phosphate acyltransferase (GPAM)

Proteins
Glycerol-3-phosphate dehydrogenase [NAD(+)], cytoplasmic (GPD1, P21695); 1-Acyl-sn-glycerol-3-phosphate acyltransferase epsilon (AGPAT5, Q9NUQ2); Phosphatidate cytidylyltransferase 2 (CDS2, O95674); CDP-diacylglycerol--glycerol-3-phosphate 3-phosphatidyltransferase, mitochondrial (PGS1, Q32NB8); Phosphatidylglycerophosphatase and protein-tyrosine phosphatase 1 (PTPMT1, Q8WUK0); Cardiolipin synthase (CRLS1, Q9UJA2); Glycerol-3-phosphate acyltransferase

Genes in the diagram
GPAM

Metabolites
CDP-DG(15:0/20:0); Coenzyme A; Cytidine monophosphate; Cytidine triphosphate; Dihydroxyacetone phosphate; Glycerol 3-phosphate; Hydrogen Ion; Isotetradecanoyl-CoA; LysoPA(i-14:0/0:0); NAD; NADH; Pentadecanoyl-CoA; PG(16:0/16:0); Phosphate; Pyrophosphate; Water

References
PMID 16678169, PMID 21173190, PMID 22409430, PMID 16460752, PMID 24549054, PMID 7772607, PMID 14702039, PMID 17974005